Path2Models BMID000000140340: Butanoate metabolism
Organism: Apple proliferation phytoplasma
4 reactions and 4 genes.
The model assigns no subsystems; reactions are grouped by the KEGG pathway of their KEGG reaction, so a group may be only a fragment of its pathway. Arrows are two-way because the pipeline did not curate directions.

reaction | equation | compartment | EC | gene rule | PMID
butanal:NADP+ oxidoreductase (CoA-acylating) | H(+) + butanoyl-CoA + NADPH <-> butanal + CoA + NADP(+) | intracellular | 1.2.1.10, 1.2.1.57 | - | -
R03545 | H(+) + butanal + NADPH <-> butan-1-ol + NADP(+) | intracellular | 1.1.1.- | - | -
Acetyl-CoA:formate C-acetyltransferase | CoA + pyruvate <-> acetyl-CoA(4-) + formate | intracellular | 1.97.1.4, 2.3.1.54 | ATP_00153 or ATP_00154 or ATP_00155 or ATP_00156 | -
pyruvate:ferredoxin 2-oxidoreductase (CoA-acetylating) | H(+) + CO(2) + reduced ferredoxin + acetyl-CoA(4-) <-> CoA + oxidized ferredoxin + pyruvate | intracellular | 1.2.7.-, 1.2.7.1 | ATP_00153 or ATP_00154 or ATP_00155 or ATP_00156 | -